Pathway: Valine, leucine and isoleucine degradation - Pseudomonas sp. ML2-2023-6
KEGG pathway psmz00280
Organism: Pseudomonas sp. ML2-2023-6 (Prokaryotes > Bacteria > other Gammaproteobacteria > Pseudomonas)
Projected from a reference pathway through KEGG orthologs, so not all of it need apply to this organism.
Only part of this genome's gene assignments is listed here.
Class: Metabolism > Amino acid metabolism

Reactions
- Enzyme N6-(dihydrolipoyl)lysine => Enzyme N6-(lipoyl)lysine. Enzyme N6-(dihydrolipoyl)lysine + NAD+ <=> Enzyme N6-(lipoyl)lysine + NADH + H+ (R07618, EC 1.8.1.4). Catalysed by dihydrolipoyl dehydrogenase: lpdA (V6L79_05890), lpdA (V6L79_11280), lpdA (V6L79_12430), lpdA (V6L79_18625).
- 3-Methylbutanoyl-CoA => 3-Methylcrotonyl-CoA. 3-Methylbutanoyl-CoA + FAD <=> 3-Methylcrotonyl-CoA + FADH2 (R04095, EC 1.3.8.7). Catalysed by acyl-CoA dehydrogenase: V6L79_17270.
- (S)-2-Methylbutanoyl-CoA => 2-Methylbut-2-enoyl-CoA. (S)-2-Methylbutanoyl-CoA + Acceptor <=> 2-Methylbut-2-enoyl-CoA + Reduced acceptor (R03172, EC 1.3.8.7). Catalysed by acyl-CoA dehydrogenase: V6L79_17270.
- 2-Methylbut-2-enoyl-CoA => (2S,3S)-3-Hydroxy-2-methylbutanoyl-CoA. (2S,3S)-3-Hydroxy-2-methylbutanoyl-CoA <=> 2-Methylbut-2-enoyl-CoA + H2O (R04204, EC 4.2.1.17). Catalysed by enoyl-CoA hydratase: V6L79_17415; 3-hydroxyacyl-CoA dehydrogenase / enoyl-CoA hydratase / 3-hydroxybutyryl-CoA epimerase / enoyl-CoA isomerase: fadB (V6L79_10105).
- (2S,3S)-3-Hydroxy-2-methylbutanoyl-CoA <=> 2-Methylacetoacetyl-CoA. (2S,3S)-3-Hydroxy-2-methylbutanoyl-CoA + NAD+ <=> 2-Methylacetoacetyl-CoA + NADH + H+ (R04203, EC 1.1.1.35). Catalysed by 3-hydroxyacyl-CoA dehydrogenase / enoyl-CoA hydratase / 3-hydroxybutyryl-CoA epimerase / enoyl-CoA isomerase: fadB.
- 2-Methylpropanoyl-CoA => 2-Methylprop-2-enoyl-CoA. 2-Methylpropanoyl-CoA + Acceptor <=> 2-Methylprop-2-enoyl-CoA + Reduced acceptor (R02661, EC 1.3.8.7). Catalysed by acyl-CoA dehydrogenase: V6L79_17270.
- 2-Methylprop-2-enoyl-CoA => (S)-3-Hydroxyisobutyryl-CoA. 2-Methylprop-2-enoyl-CoA + H2O <=> (S)-3-Hydroxyisobutyryl-CoA (R04224, EC 4.2.1.17). Catalysed by enoyl-CoA hydratase: V6L79_17415; 3-hydroxyacyl-CoA dehydrogenase / enoyl-CoA hydratase / 3-hydroxybutyryl-CoA epimerase / enoyl-CoA isomerase: fadB.
- (S)-3-Hydroxyisobutyrate <=> (S)-Methylmalonate semialdehyde. (S)-3-Hydroxyisobutyrate + NAD+ <=> (S)-Methylmalonate semialdehyde + NADH + H+ (R05066, EC 1.1.1.31). Catalysed by 3-hydroxyisobutyrate dehydrogenase: mmsB (V6L79_24670).
- 3-Methylcrotonyl-CoA <=> 3-Hydroxyisovaleryl-CoA. 3-Hydroxyisovaleryl-CoA <=> 3-Methylcrotonyl-CoA + H2O (R04137, EC 4.2.1.17). Catalysed by enoyl-CoA hydratase: V6L79_17415; 3-hydroxyacyl-CoA dehydrogenase / enoyl-CoA hydratase / 3-hydroxybutyryl-CoA epimerase / enoyl-CoA isomerase: fadB.
- Acetoacetate <=> Acetoacetyl-CoA. Succinyl-CoA + Acetoacetate <=> Succinate + Acetoacetyl-CoA (R00410, EC 2.8.3.5). Catalysed by 3-oxoacid CoA-transferase subunit A: V6L79_17060.
- L-3-Aminoisobutanoate <=> (S)-Methylmalonate semialdehyde. L-Alanine + (S)-Methylmalonate semialdehyde <=> Pyruvate + L-3-Aminoisobutanoate (R04187, EC 2.6.1.18). Catalysed by beta-alanine--pyruvate transaminase: V6L79_00050.

Modules complete in this genome
- Leucine degradation, leucine => acetoacetate + acetyl-CoA (M00036)
